One subsystem of SRR9220022.asm1 (Gibbons-Lab/2021_microbiome_course_data), a genome-scale metabolic model of an organism or community that the file does not name: 15 reactions and 11 genes.
The model file names no subsystems; reactions are grouped by the subsystem or pathway that their identifiers have in BiGG, VMH, KEGG or MetaCyc, so a group may be only a fragment of its pathway.

reaction | equation | compartment | EC | gene rule | PMID
DGTP:pyruvate 2-O-phosphotransferase, cytosol | DGDP + H+ + Phosphoenolpyruvate → DGTP + Pyruvate | cytosol | 2.7.1.40 | k141_877_43 | -
ANTDR | ATP + Reduced FMN → DATP + FMN C17H19N4O9P + H2O | cytosol | - | k141_1282_168 | -
AP3S | ADP + ATP + 4 H+ → P1,P3-Bis(5-adenosyl) triphosphate + Diphosphate | cytosol | - | k141_277_146 | -
TPHAP | H2O + P1,P3-Bis(5-adenosyl) triphosphate → ADP + AMP + 5 H+ | cytosol | - | - | -
ATAH_1 | Allantoate + H2O ⇌ (-)-Ureidoglycolate + Urea | cytosol | - | - | -
Deoxyadenosine kinase | ATP + Deoxyadenosine → ADP + DAMP + H+ | cytosol | 2.7.1.145, 2.7.1.74, 2.7.1.76 | k141_597_70 | -
Deoxyguanosine kinase | ATP + Deoxyguanosine → ADP + DGMP + H+ | cytosol | 2.7.1.113, 2.7.1.145, 2.7.1.74 | k141_277_116 or k141_597_70 | -
GDPDPKE | ATP + GTP + 6 H+ → AMP + PppGpp | cytosol | - | k141_170_29 or k141_170_50 | -
GDTPR | H2O + PppGpp → 8 H+ + Phosphate + Guanosine 3',5'-bis(diphosphate) | cytosol | - | k141_170_50 | -
PPGPPDPE | H2O + PppGpp → GTP + 7 H+ + Diphosphate | cytosol | - | k141_170_29 | -
Ribosylpyrimidine nucleosidase | Guanosine + H2O → Guanine + D-Ribose | cytosol | 3.2.2.1, 3.2.2.8 | k141_494_2 | -
Nucleoside diphosphate kinase  ATPIDP | ATP + IDP ⇌ ADP + ITP | cytosol | 2.7.4.6 | k141_1042_9 or k141_512_67 or k141_573_33 | -
R1PI | 2-Deoxy-D-ribose 1-phosphate + 2 H+ ⇌ 2-deoxy-alpha-D-ribose 1-phosphate | cytosol | - | - | -
RNTR2_2 | Reduced FMN + GTP → DGTP + FMN C17H19N4O9P + H2O | cytosol | - | k141_1282_168 | -
DATP:pyruvate O2-phosphotransferase Purine metabolism EC:2.7.1.40 | DADP + H+ + Phosphoenolpyruvate → DATP + Pyruvate | cytosol | 2.7.1.40 | k141_877_43 | -

Subsystem: Purine metabolism